One subsystem of Fischerella-sp-NIES-3754 (paromita98/RECONSTRUCTION-OF-GENOME-SCALE-METABOLIC-MODEL), a genome-scale metabolic model of an organism or community that the file does not name: 16 reactions and 1 gene.

1. UTP:alpha-D-glucose-1-phosphate uridylyltransferase, EC 2.7.7.64, 2.7.7.9
   UTP + Glucose-1-phosphate <-> PPi + UDP-glucose  (cytosol)
   MetaNetX MNXR100022

2. CTP:phosphatidate cytidyltransferase, EC 2.7.7.41
   CTP + 1,2-diacyl-sn-glycerol 3-phosphate <-> PPi + H+ + CDP-diacylglycerol  (cytosol)
   Genes: NZ_AP017305_1_787412_786579
   KEGG R01799; MetaNetX MNXR107177

3. CDP-diacylglycerol synthetase (n-C12:0), EC 2.7.7.41
   CTP + 1,2-didodecanoyl-sn-glycerol 3-phosphate -> PPi + H+ + CDP-1,2-didodecanoylglycerol  (cytosol)
   Genes: NZ_AP017305_1_787412_786579

4. CDP-diacylglycerol synthetase (n-C14:0), EC 2.7.7.41
   CTP + 1,2-ditetradecanoyl-sn-glycerol 3-phosphate -> PPi + H+ + CDP-1,2-ditetradecanoylglycerol  (cytosol)
   Genes: NZ_AP017305_1_787412_786579

5. CDP-diacylglycerol synthetase (n-C14:1), EC 2.7.7.41
   CTP + 1,2-ditetradec-7-enoyl-sn-glycerol 3-phosphate -> PPi + H+ + CDP-1,2-ditetradec-7-enoylglycerol  (cytosol)
   Genes: NZ_AP017305_1_787412_786579

6. CDP-diacylglycerol synthetase (n-C16:0), EC 2.7.7.41
   CTP + 1,2-dihexadecanoyl-sn-glycerol 3-phosphate -> PPi + H+ + CDP-1,2-dihexadecanoylglycerol  (cytosol)
   Genes: NZ_AP017305_1_787412_786579

7. CDP-diacylglycerol synthetase (n-C16:1), EC 2.7.7.41
   CTP + 1,2-dihexadec-9-enoyl-sn-glycerol 3-phosphate -> PPi + H+ + CDP-1,2-dihexadec-9-enoylglycerol  (cytosol)
   Genes: NZ_AP017305_1_787412_786579

8. CDP-diacylglycerol synthetase (n-C18:0), EC 2.7.7.41
   CTP + 1,2-dioctadecanoyl-sn-glycerol 3-phosphate -> PPi + H+ + CDP-1,2-dioctadecanoylglycerol  (cytosol)
   Genes: NZ_AP017305_1_787412_786579

9. CDP-diacylglycerol synthetase (n-C18:1), EC 2.7.7.41
   CTP + 1,2-dioctadec-11-enoyl-sn-glycerol 3-phosphate -> PPi + H+ + CDP-1,2-dioctadec-11-enoylglycerol  (cytosol)
   Genes: NZ_AP017305_1_787412_786579

10. isoheptadecanoyl-phosphatidate cytidylyltransferase, EC 2.7.7.41
   CTP + 1,2-diisoheptadecanoyl-sn-glycerol 3-phosphate <-> PPi + H+ + CDP-1,2-diisoheptadecanoylglycerol  (cytosol)
   Genes: NZ_AP017305_1_787412_786579

11. anteisoheptadecanoyl-phosphatidate cytidylyltransferase, EC 2.7.7.41
   CTP + 1,2-dianteisoheptadecanoyl-sn-glycerol 3-phosphate <-> PPi + H+ + CDP-1,2-dianteisoheptadecanoylglycerol  (cytosol)
   Genes: NZ_AP017305_1_787412_786579

12. isotetradecanoyl-phosphatidate cytidylyltransferase, EC 2.7.7.41
   CTP + 1,2-diisotetradecanoyl-sn-glycerol 3-phosphate <-> PPi + H+ + CDP-1,2-diisotetradecanoylglycerol  (cytosol)
   Genes: NZ_AP017305_1_787412_786579

13. isopentadecanoyl-phosphatidate cytidylyltransferase, EC 2.7.7.41
   CTP + 1,2-diisopentadecanoyl-sn-glycerol 3-phosphate <-> PPi + H+ + CDP-1,2-diisopentadecanoylglycerol  (cytosol)
   Genes: NZ_AP017305_1_787412_786579

14. anteisopentadecanoyl-phosphatidate cytidylyltransferase, EC 2.7.7.41
   CTP + 1,2-dianteisopentadecanoyl-sn-glycerol 3-phosphate <-> PPi + H+ + CDP-1,2-dianteisopentadecanoylglycerol  (cytosol)
   Genes: NZ_AP017305_1_787412_786579

15. isohexadecanoyl-phosphatidate cytidylyltransferase, EC 2.7.7.41
   CTP + 1,2-diisohexadecanoyl-sn-glycerol 3-phosphate <-> PPi + H+ + CDP-1,2-diisohexadecanoylglycerol  (cytosol)
   Genes: NZ_AP017305_1_787412_786579

16. CDP-2-O-(3'-hydroxy)geranyl-3-O-geranyl-sn-glycerol synthase, EC 2.7.7.41
   CTP + 2-O-(3’-hydroxy)geranyl-3-O-geranyl-sn-glycerol -> PPi + CDP-2-O-(3’-hydroxy)geranyl-3-O-geranyl-sn-glycerol  (cytosol)
   Genes: NZ_AP017305_1_787412_786579

Subsystem: type I lipoteichoic acid biosynthesis (S. aureus)